Lactobacillus sp. HMSC078F07 (Tjmoutinho/Lactobacillus): Methane metabolism
Organism: Lactobacillus sp. HMSC078F07
4 reactions and 8 genes.
The model file names no subsystems; reactions are grouped by the subsystem or pathway that their identifiers have in BiGG, VMH, KEGG or MetaCyc, so a group may be only a fragment of its pathway.

reaction | equation | compartment | EC | gene rule | PMID
D-arabino-hex-3-ulose-6-phosphate isomerase | D-arabino-6-Phospho-hex-3-ulose ⇌ D-fructose-6-phosphate | cytosol | 5.3.1.27 | 1715181_._3_._peg_._18 | -
ATP:D-fructose-6-phosphate 1-phosphotransferase | ATP + D-fructose-6-phosphate ⇌ ADP + H+ + D-fructose-1,6-bisphosphate | cytosol | 2.7.1.11 | 1715181_._3_._peg_._2299 or 1715181_._3_._peg_._2457 | -
D-Fructose-1,6-bisphosphate 1-phosphohydrolase | H2O + D-fructose-1,6-bisphosphate → Phosphate + D-fructose-6-phosphate | cytosol | 3.1.3.11 | 1715181_._3_._peg_._966 or 1715181_._3_._peg_._2456 | -
D-fructose-1,6-bisphosphate D-glyceraldehyde-3-phosphate-lyase (glycerone-phosphate-forming) | D-fructose-1,6-bisphosphate ⇌ Glycerone-phosphate + Glyceraldehyde3-phosphate | cytosol | 4.1.2.13 | 1715181_._3_._peg_._322 or 1715181_._3_._peg_._75 or 1715181_._3_._peg_._754 | -

Genes: 1715181_._3_._peg_._2299, 1715181_._3_._peg_._2457, 1715181_._3_._peg_._966, 1715181_._3_._peg_._2456, 1715181_._3_._peg_._322, 1715181_._3_._peg_._75, 1715181_._3_._peg_._754, 1715181_._3_._peg_._18